One subsystem of Recon4_OVCA (SysBioChalmers/EnzymeConstrained_humanModels), a genome-scale metabolic model of Homo sapiens: 55 reactions and 84 genes.

reaction | equation | compartment | EC | gene rule | PMID
NADP-Retinol Dehydrogenase | NADP+ + retinol -> H+ + NADPH + retinal | endoplasmic reticulum | 1.1.1.300 | RDH11 or DHRS9 or RDH8 or RDH10 or RDH12 or DHRS3 | -
Retinal:NAD+ Oxidoreductase | H2O + NAD+ + retinal -> H+ + NADH + retinoate | endoplasmic reticulum | 1.2.1.36 | ALDH1A2 or ALDH1A1 | -
HMR_6658 | H+ + NADPH + O2 + retinoate -> 18-hydroxy-all-trans-retinoate + H2O + NADP+ | endoplasmic reticulum | 1.14.14.1 | CYP2D6 or CYP3A5 or CYP2C18 or CYP2E1 or CYP2J2 or CYP19A1 or CYP1B1 or CYP2C9 or CYP2C8 or CYP1A1 or CYP1A2 or CYP4B1 or CYP2U1 or CYP3A4 or CYP3A7 or CYP2S1 or CYP4F11 or CYP4Z1 or CYP4F12 or CYP4X1 or CYP4F8 or CYP2B6 or CYP2F1 or CYP2A13 or CYP2A7 or CYP2A6 | -
HMR_6674 | 13-cis-retinal + H2O + NAD+ <-> H+ + NADH + retinoate | endoplasmic reticulum | 1.2.1.36 | ALDH1A2 or ALDH1A1 | -
HMR_6701 | H+ + NADPH + O2 + retinoate -> 4-hydroxy-all-trans-retinoate + H2O + NADP+ | endoplasmic reticulum | 1.14.-.- | CYP26A1 | -
HMR_6703 | 4-hydroxy-all-trans-retinoate + NADPH + O2 -> 4-oxo-all-trans-retinoate + H+ + H2O + NADP+ | endoplasmic reticulum | 1.14.-.- | CYP26B1 | -
HMR_6649 | H+ + NADPH + O2 + retinal -> 4-OH-retinal + H2O + NADP+ | endoplasmic reticulum | 1.14.14.1 | CYP1A2 | -
HMR_6650 | retinal -> 9-cis-retinal | endoplasmic reticulum | - | RBP2 or RBP1 | -
HMR_6652 | 9-cis-retinal + H2O + NAD+ <-> 9-cis-retinoate + H+ + NADH | endoplasmic reticulum | 1.2.1.36 | ALDH1A2 or ALDH1A1 | -
HMR_6665 | 9-cis-retinoate + NADPH + O2 -> 4-oxo-9-cis-retinoate + H+ + H2O + NADP+ | endoplasmic reticulum | 1.14.-.- | CYP26B1 | -
HMR_6669 | 4-oxo-9-cis-retinoate + UDP-glucuronate -> 4-oxo-9-cis-retinoyl-beta-glucuronide + UDP | endoplasmic reticulum | 2.4.1.17 | UGT2A3 or UGT2B28 or UGT3A1 or UGT3A2 or UGT2B7 or UGT2B15 or UGT2B17 or UGT2B11 | -
HMR_6654 | 9-cis-retinal + H+ + NADPH + O2 -> 4-OH-9-cis-retinal + H2O + NADP+ | endoplasmic reticulum | 1.14.14.1 | CYP1A2 | -
HMR_6656 | 4-OH-9-cis-retinal + NADPH + O2 -> 4-oxo-9-cis-retinal + H+ + H2O + NADP+ | endoplasmic reticulum | 1.14.14.1 | CYP1A2 | -
Alcohol Dehydrogenase | NAD+ + retinol -> H+ + NADH + retinal | endoplasmic reticulum | 1.1.1.1, 1.1.1.105 | HSD17B6 or RDH5 or ADHFE1 or SDR16C5 or ADH6 or ADH1A or ADH7 or ADH1B or ADH5 or ADH1C | -
HMR_6642 | H+ + NADPH + O2 + retinol -> 4-hydroxyvitamin A1 + H2O + NADP+ | endoplasmic reticulum | 1.14.-.- | CYP26B1 | -
HMR_6644 | 9-cis-retinal + H+ + NADH <-> 9-cis-retinol + NAD+ | cytosol | 1.1.1.105 | HSD17B6 or RDH5 or RDH16 or RLBP1 or SDR16C5 or DHRS4L2 | -
HMR_6653 | 9-cis-retinal + H+ + NADPH + O2 -> 4-OH-9-cis-retinal + H2O + NADP+ | cytosol | 1.14.14.1 | CYP1A2 | -
HMR_6655 | 4-OH-9-cis-retinal + NADPH + O2 -> 4-oxo-9-cis-retinal + H+ + H2O + NADP+ | cytosol | 1.14.14.1 | CYP1A2 | -
HMR_6659 | 9-cis-retinoate <-> retinoate | cytosol | - | - | -
HMR_6657 | H+ + NADPH + O2 + retinoate -> 18-hydroxy-all-trans-retinoate + H2O + NADP+ | cytosol | 1.14.14.1 | CYP2D6 or CYP3A5 or CYP2C18 or CYP2E1 or CYP2J2 or CYP19A1 or CYP1B1 or CYP2C9 or CYP2C8 or CYP1A1 or CYP1A2 or CYP4B1 or CYP2U1 or CYP3A4 or CYP3A7 or CYP2S1 or CYP4F11 or CYP4Z1 or CYP4F12 or CYP4X1 or CYP4F8 or CYP2B6 or CYP2F1 or CYP2A13 or CYP2A7 or CYP2A6 | -
HMR_6700 | H+ + NADPH + O2 + retinoate -> 4-hydroxy-all-trans-retinoate + H2O + NADP+ | cytosol | 1.14.-.- | CYP26A1 | -
HMR_6702 | 4-hydroxy-all-trans-retinoate + NADPH + O2 -> 4-oxo-all-trans-retinoate + H+ + H2O + NADP+ | cytosol | 1.14.-.- | CYP26B1 | -
HMR_6664 | 9-cis-retinoate + NADPH + O2 -> 4-oxo-9-cis-retinoate + H+ + H2O + NADP+ | cytosol | 1.14.-.- | CYP26B1 | -
HMR_6668 | 4-oxo-9-cis-retinoate + UDP-glucuronate <-> 4-oxo-9-cis-retinoyl-beta-glucuronide + UDP | cytosol | 2.4.1.17 | UGT2A3 or UGT2B28 or UGT3A1 or UGT3A2 or UGT2B7 or UGT2B15 or UGT2B17 or UGT2B11 | -
HMR_6675 | 13-cis-retinal + H2O + NAD+ <-> 13-cis-retinoate + H+ + NADH | cytosol | 1.2.1.36 | ALDH1A2 or ALDH1A1 | -
HMR_6679 | 13-cis-retinoate + UDP-glucuronate -> 13-cis-retinoyl-glucuronide + UDP | cytosol | 2.4.1.17 | UGT2A3 or UGT2B28 or UGT3A1 or UGT3A2 or UGT2B7 or UGT2B15 or UGT2B17 or UGT2B11 | -
HMR_6681 | 13-cis-retinoate + NADPH + O2 -> 4-oxo-13-cis-retinoate + H+ + H2O + NADP+ | cytosol | 1.14.-.- | CYP26B1 | -
HMR_6687 | 13-cis-retinoate + H+ + NADPH + O2 -> 5,8-epoxy-13-cis-retinoate + H2O + NADP+ | cytosol | 1.14.-.- | CYP26B1 | -
HMR_6676 | 13-cis-retinal + H2O + NAD+ <-> 13-cis-retinoate + H+ + NADH | endoplasmic reticulum | 1.2.1.36 | ALDH1A2 or ALDH1A1 | -
HMR_6680 | 13-cis-retinoate + UDP-glucuronate -> 13-cis-retinoyl-beta-D-glucuronide + UDP | endoplasmic reticulum | 2.4.1.17 | UGT2A3 or UGT2B28 or UGT3A1 or UGT3A2 or UGT2B7 or UGT2B15 or UGT2B17 or UGT2B11 | -
HMR_6682 | 13-cis-retinoate + NADPH + O2 -> 4-oxo-13-cis-retinoate + H+ + H2O + NADP+ | endoplasmic reticulum | 1.14.-.- | CYP26B1 | -
HMR_6677 | 13-cis-retinal + H+ + NADPH + O2 -> 4-OH-13-cis-retinal + H2O + NADP+ | cytosol | 1.14.-.- | CYP26A1 | -
HMR_6678 | 13-cis-retinal + H+ + NADPH + O2 -> 4-OH-13-cis-retinal + H2O + NADP+ | endoplasmic reticulum | 1.14.-.- | CYP26A1 | -
HMR_6691 | A2PE-H2 + H2O <-> APE + H+ + retinal | cytosol | - | - | -
HMR_6690 | APE + H+ + H2O <-> PE-LD pool + retinal | cytosol | - | - | -
HMR_6646 | H2O + NAD+ + retinal -> H+ + NADH + retinoate | cytosol | 1.2.1.36 | ALDH1A2 or ALDH1A1 | -
HMR_6648 | H+ + NADPH + O2 + retinal -> 4-OH-retinal + H2O + NADP+ | cytosol | 1.14.14.1 | CYP1A2 | -
HMR_6651 | retinal -> 11-cis-retinal | cytosol | - | RBP2 or RBP1 | -
HMR_6638 | 11-cis-retinal + H+ + NADH <-> 11-cis-retinol + NAD+ | cytosol | 1.1.1.105 | HSD17B6 or RDH5 or RDH16 or RLBP1 or SDR16C5 or DHRS4L2 | -
HMR_6639 | 11-cis-retinol + PC-LD pool -> 11-cis-retinyl-palmitate + 1-lysolecithin pool | cytosol | 2.3.1.135, 2.3.1.75 | DGAT2 or RBP2 or RBP1 or LRAT or AWAT2 or DGAT1 or AWAT1 | -
HMR_6671 | 11-cis-retinol + palmitoyl-CoA <-> 11-cis-retinyl-palmitate + CoA | cytosol | 2.3.1.75, 2.3.1.76, 2.3.1.135 | DGAT2 or LRAT or AWAT2 or DGAT1 or AWAT1 | -
HMR_8709 | 11-cis-retinal + H+ + NADPH <-> 11-cis-retinol + NADP+ | cytosol | 1.1.1.105 | HSD17B6 or RDH5 or RDH16 or RLBP1 or SDR16C5 or DHRS4L2 | -
HMR_6692 | A2PE-H2 + FAD <-> A2PE + FADH2 | cytosol | - | - | -
HMR_6693 | A2PE + H2O <-> N-retinylidene-N-retinylethanolamine + phosphatidate-LD-PE pool | cytosol | - | - | -
HMR_8697 | beta-carotene + O2 -> 2 retinal | cytosol | 3.1.6.14 | BCO1 | -
HMR_8710 | 13-cis-retinal + H+ + NADH <-> 13-cis-retinol + NAD+ | cytosol | 1.1.1.315 | RDH5 | -
HMR_6630 | NADP+ + retinol -> H+ + NADPH + retinal | cytosol | 1.1.1.300 | RDH11 or DHRS9 or RDH8 or RDH10 or RDH12 or DHRS3 | -
HMR_6631 | NAD+ + retinol -> H+ + NADH + retinal | cytosol | 1.1.1.1, 1.1.1.105 | HSD17B6 or RDH5 or ADHFE1 or SDR16C5 or ADH6 or ADH1A or ADH7 or ADH1B or ADH5 or ADH1C | -
HMR_6634 | NADPH + O2 + retinol -> 4-oxoretinol + H+ + H2O + NADP+ | cytosol | 1.14.-.- | CYP26A1 | -
HMR_6635 | PC-LD pool + retinol -> 1-lysolecithin pool + retinyl-ester | cytosol | 2.3.1.135, 2.3.1.75 | DGAT2 or RBP2 or RBP1 or LRAT or AWAT2 or DGAT1 or AWAT1 | -
HMR_6636 | H2O + retinyl-ester -> fatty acid-retinol pool + retinol | cytosol | 3.1.1.1, 3.1.1.3 | PNPLA4 or LIPE or PNPLA3 or LIPG or AADAC or DAGLA or RBP4 or DAGLB or LIPC or CEL or CES3 or CES2 or PNLIP or PNPLA2 or LIPF or PNLIPRP1 or CES1 or PNLIPRP3 | -
HMR_6641 | H+ + NADPH + O2 + retinol -> 4-hydroxyvitamin A1 + H2O + NADP+ | cytosol | 1.14.-.- | CYP26B1 | -
HMR_6643 | retinol -> 9-cis-retinol | cytosol | - | RBP2 or RBP1 | -
HMR_6645 | retinol -> 13-cis-retinol | cytosol | - | RBP2 or RBP1 | -
HMR_6637 | H2O + retinyl-ester -> 11-cis-retinol + fatty acid-retinol pool | cytosol | 3.1.1.64 | RPE65 | -

Genes: RDH11, DHRS9, RDH8, RDH10, RDH12, DHRS3, HSD17B6, RDH5, ADHFE1, SDR16C5, ADH6, ADH1A, ADH7, ADH1B, ADH5, ADH1C, CYP26A1, DGAT2, RBP2, RBP1, LRAT, AWAT2, DGAT1, AWAT1, PNPLA4, LIPE, PNPLA3, LIPG, AADAC, DAGLA, RBP4, DAGLB, LIPC, CEL, CES3, CES2, PNLIP, PNPLA2, LIPF, PNLIPRP1, CES1, PNLIPRP3, RPE65, RDH16, RLBP1, DHRS4L2, CYP26B1, ALDH1A2, ALDH1A1, CYP1A2, CYP2D6, CYP3A5, CYP2C18, CYP2E1, CYP2J2, CYP19A1, CYP1B1, CYP2C9, CYP2C8, CYP1A1, CYP4B1, CYP2U1, CYP3A4, CYP3A7, CYP2S1, CYP4F11, CYP4Z1, CYP4F12, CYP4X1, CYP4F8, CYP2B6, CYP2F1, CYP2A13, CYP2A7, CYP2A6, UGT2A3, UGT2B28, UGT3A1, UGT3A2, UGT2B7, UGT2B15, UGT2B17, UGT2B11, BCO1

Subsystem: Retinol metabolism